# Carbon metabolism - Candidatus Bodocaedibacter vickermanii
KEGG pathway pbal01200
Organism: Candidatus Bodocaedibacter vickermanii (Prokaryotes > Bacteria > Alphaproteobacteria > Bodocaedibacter)
Derived from the reference map by orthology, which does not show that the pathway is active here.
Only part of this genome's gene assignments is listed here.
Class: Pathway map

[Citrate cycle (TCA cycle, Krebs cycle) (module M00009, complete in this genome)]
1) Acetyl-CoA + Oxaloacetate <=> Citrate. Citrate + CoA <=> Acetyl-CoA + H2O + Oxaloacetate (R00351, EC 2.3.3.1). Catalysed by citrate synthase: gltA (CPBP_01213).
2) Citrate => Isocitrate. Citrate <=> cis-Aconitate + H2O (R01325, EC 4.2.1.3). Catalysed by aconitate hydratase A / 2-methylisocitrate dehydratase: acnA (CPBP_00363). Then: Isocitrate <=> cis-Aconitate + H2O (R01900, EC 4.2.1.3). Catalysed by aconitate hydratase A / 2-methylisocitrate dehydratase: acnA. Alternatively: Citrate <=> Isocitrate (R01324, EC 4.2.1.3). Catalysed by aconitate hydratase A / 2-methylisocitrate dehydratase: acnA.
3) Isocitrate => 2-Oxoglutarate. Isocitrate + NADP+ <=> Oxalosuccinate + NADPH + H+ (R01899, EC 1.1.1.42). Catalysed by isocitrate dehydrogenase: icd (CPBP_00256). Then: Oxalosuccinate <=> 2-Oxoglutarate + CO2 (R00268, EC 1.1.1.42). Catalysed by isocitrate dehydrogenase: icd. Alternatively: Isocitrate + NADP+ <=> 2-Oxoglutarate + CO2 + NADPH + H+ (R00267, EC 1.1.1.42). Catalysed by isocitrate dehydrogenase: icd.
4) 2-Oxoglutarate + Enzyme N6-(lipoyl)lysine => [Dihydrolipoyllysine-residue succinyltransferase] S-succinyldihydrolipoyllysine. 2-Oxoglutarate + Thiamin diphosphate <=> 3-Carboxy-1-hydroxypropyl-ThPP + CO2 (R00621, EC 1.2.4.2). Catalysed by 2-oxoglutarate dehydrogenase E1 component: sucA (CPBP_00792). Then: 3-Carboxy-1-hydroxypropyl-ThPP + Enzyme N6-(lipoyl)lysine <=> [Dihydrolipoyllysine-residue succinyltransferase] S-succinyldihydrolipoyllysine + Thiamin diphosphate (R03316, EC 1.2.4.2). Catalysed by 2-oxoglutarate dehydrogenase E1 component: sucA. Alternatively: 2-Oxoglutarate + Enzyme N6-(lipoyl)lysine <=> [Dihydrolipoyllysine-residue succinyltransferase] S-succinyldihydrolipoyllysine + CO2 (R01700, EC 1.2.4.2). Catalysed by 2-oxoglutarate dehydrogenase E1 component: sucA.
5) [Dihydrolipoyllysine-residue succinyltransferase] S-succinyldihydrolipoyllysine => Succinyl-CoA + Enzyme N6-(dihydrolipoyl)lysine. Succinyl-CoA + Enzyme N6-(dihydrolipoyl)lysine <=> CoA + [Dihydrolipoyllysine-residue succinyltransferase] S-succinyldihydrolipoyllysine (R02570, EC 2.3.1.61). Catalysed by 2-oxoglutarate dehydrogenase E2 component (dihydrolipoamide succinyltransferase): sucB (CPBP_00793).
6) Enzyme N6-(dihydrolipoyl)lysine => Enzyme N6-(lipoyl)lysine. Enzyme N6-(dihydrolipoyl)lysine + NAD+ <=> Enzyme N6-(lipoyl)lysine + NADH + H+ (R07618, EC 1.8.1.4). Catalysed by dihydrolipoyl dehydrogenase: lpd3 (CPBP_00904), CPBP_01068.
7) Succinyl-CoA <=> Succinate. ATP + Succinate + CoA <=> ADP + Orthophosphate + Succinyl-CoA (R00405, EC 6.2.1.5). Catalysed by succinyl-CoA synthetase alpha subunit: sucD (CPBP_00791); succinyl-CoA synthetase beta subunit: sucC (CPBP_00790).
8) Succinate <=> Fumarate. Quinone + Succinate <=> Hydroquinone + Fumarate (R02164, EC 1.3.5.1). Catalysed by succinate dehydrogenase flavoprotein subunit: sdhA (CPBP_00847); succinate dehydrogenase iron-sulfur subunit: sdhB (CPBP_00846); succinate dehydrogenase cytochrome b subunit: CPBP_00849.
9) Fumarate <=> (S)-Malate. (S)-Malate <=> Fumarate + H2O (R01082, EC 4.2.1.2). Catalysed by fumarate hydratase, class II: fumC (CPBP_00957).
10) (S)-Malate <=> Oxaloacetate. (S)-Malate + NAD+ <=> Oxaloacetate + NADH + H+ (R00342, EC 1.1.1.37). Catalysed by malate dehydrogenase: mdh (CPBP_00789).

[Glycolysis, core module involving three-carbon compounds (module M00002, complete in this genome)]
1) Glycerone phosphate <=> D-Glyceraldehyde 3-phosphate. D-Glyceraldehyde 3-phosphate <=> Glycerone phosphate (R01015, EC 5.3.1.1). Catalysed by triosephosphate isomerase (TIM): tpiA (CPBP_00748).
2) D-Glyceraldehyde 3-phosphate <=> 3-Phospho-D-glyceroyl phosphate. D-Glyceraldehyde 3-phosphate + Orthophosphate + NAD+ <=> 3-Phospho-D-glyceroyl phosphate + NADH + H+ (R01061, EC 1.2.1.12). Catalysed by glyceraldehyde 3-phosphate dehydrogenase (phosphorylating): gap (CPBP_01163).
3) 3-Phospho-D-glyceroyl phosphate <=> 3-Phospho-D-glycerate. ATP + 3-Phospho-D-glycerate <=> ADP + 3-Phospho-D-glyceroyl phosphate (R01512, EC 2.7.2.3). Catalysed by phosphoglycerate kinase: pgk (CPBP_00209).
4) 3-Phospho-D-glycerate <=> 2-Phospho-D-glycerate. 2-Phospho-D-glycerate <=> 3-Phospho-D-glycerate (R01518, EC 5.4.2.12). Catalysed by 2,3-bisphosphoglycerate-independent phosphoglycerate mutase: gpmI (CPBP_00318).
5) 2-Phospho-D-glycerate <=> Phosphoenolpyruvate. 2-Phospho-D-glycerate <=> Phosphoenolpyruvate + H2O (R00658, EC 4.2.1.11). Catalysed by enolase 1/2/3: eno (CPBP_01153).
6) Phosphoenolpyruvate => Pyruvate. ATP + Pyruvate <=> ADP + Phosphoenolpyruvate (R00200, EC 2.7.1.40). Catalysed by pyruvate kinase: ttuE (CPBP_01041).

[Glycolysis (Embden-Meyerhof pathway), glucose => pyruvate (module M00001, partly present)]
1) alpha-D-Glucose => alpha-D-Glucose 6-phosphate. Reaction R01786 or R02189 or R09085.
2) alpha-D-Glucose 6-phosphate <=> D-Fructose 6-phosphate (R13199, EC 5.3.1.9). Catalysed by glucose-6-phosphate isomerase: pgi (CPBP_00855).
3) D-Fructose 6-phosphate => D-Fructose 1,6-bisphosphate. ATP + D-Fructose 6-phosphate <=> ADP + D-Fructose 1,6-bisphosphate (R00756, EC 2.7.1.11). Catalysed by ATP-dependent phosphofructokinase / diphosphate-dependent phosphofructokinase: pfp (CPBP_00769).
4) D-Fructose 1,6-bisphosphate <=> Glycerone phosphate + D-Glyceraldehyde 3-phosphate (R01068, EC 4.1.2.13). Catalysed by fructose-bisphosphate aldolase, class I: fda (CPBP_00474).
5) Glycerone phosphate <=> D-Glyceraldehyde 3-phosphate. Reaction R01015 (tpiA), as in step 1 of module M00002.
6) D-Glyceraldehyde 3-phosphate <=> 3-Phospho-D-glyceroyl phosphate. Reaction R01061 (gap), as in step 2 of module M00002.
7) 3-Phospho-D-glyceroyl phosphate <=> 3-Phospho-D-glycerate. Reaction R01512 (pgk), as in step 3 of module M00002.
8) 3-Phospho-D-glycerate <=> 2-Phospho-D-glycerate. Reaction R01518 (gpmI), as in step 4 of module M00002.
9) 2-Phospho-D-glycerate <=> Phosphoenolpyruvate. Reaction R00658 (eno), as in step 5 of module M00002.
10) Phosphoenolpyruvate => Pyruvate. Reaction R00200 (ttuE), as in step 6 of module M00002.

[Reductive pentose phosphate cycle (Calvin cycle) (module M00165, partly present)]
1) CO2 + D-Ribulose 1,5-bisphosphate => 3-Phospho-D-glycerate. Reaction R00024.
2) 3-Phospho-D-glycerate <=> 3-Phospho-D-glyceroyl phosphate. Reaction R01512 (pgk), as in step 3 of module M00002.
3) 3-Phospho-D-glyceroyl phosphate <=> D-Glyceraldehyde 3-phosphate. Reaction R01061 (gap), as in step 2 of module M00002.
4) D-Glyceraldehyde 3-phosphate <=> Glycerone phosphate. Reaction R01015 (tpiA), as in step 1 of module M00002.
5) D-Glyceraldehyde 3-phosphate + Glycerone phosphate <=> D-Fructose 1,6-bisphosphate. Reaction R01068 (fda), as in step 4 of module M00001.
6) D-Fructose 1,6-bisphosphate => D-Fructose 6-phosphate. Reaction R00762.
7) D-Fructose 6-phosphate + D-Glyceraldehyde 3-phosphate <=> D-Erythrose 4-phosphate + D-Xylulose 5-phosphate (R01067, EC 2.2.1.1). Catalysed by transketolase: tktA (CPBP_01161).
8) D-Erythrose 4-phosphate + Glycerone phosphate => Sedoheptulose 1,7-bisphosphate. Sedoheptulose 1,7-bisphosphate <=> Glycerone phosphate + D-Erythrose 4-phosphate (R01829, EC 4.1.2.13). Catalysed by fructose-bisphosphate aldolase, class I: fda.
9) From the product of step 7: D-Erythrose 4-phosphate + D-Fructose 6-phosphate <=> Sedoheptulose 7-phosphate + D-Glyceraldehyde 3-phosphate. Reaction R08575.
10) From the product of step 8: Sedoheptulose 1,7-bisphosphate => Sedoheptulose 7-phosphate. Reaction R01845.
11) Sedoheptulose 7-phosphate + D-Glyceraldehyde 3-phosphate <=> D-Ribose 5-phosphate + D-Xylulose 5-phosphate (R01641, EC 2.2.1.1). Catalysed by transketolase: tktA.
12) D-Ribose 5-phosphate <=> D-Ribulose 5-phosphate (R01056, EC 5.3.1.6). Catalysed by ribose 5-phosphate isomerase B: ywlF (CPBP_00710).
13) From the product of step 11: D-Xylulose 5-phosphate <=> D-Ribulose 5-phosphate. D-Ribulose 5-phosphate <=> D-Xylulose 5-phosphate (R01529, EC 5.1.3.1). Catalysed by ribulose-phosphate 3-epimerase: rpe (CPBP_00465).
14) D-Ribulose 5-phosphate => D-Ribulose 1,5-bisphosphate. Reaction R01523.

[Further reactions]
Acetyl-CoA => Malonyl-CoA. ATP + Acetyl-CoA + HCO3- <=> ADP + Orthophosphate + Malonyl-CoA (R00742, EC 6.4.1.2). Catalysed by acetyl-CoA carboxylase, biotin carboxylase subunit: accC (CPBP_00632); acetyl-CoA carboxylase carboxyl transferase subunit beta: accD (CPBP_01188); acetyl-CoA carboxylase biotin carboxyl carrier protein: accB (CPBP_00633).
Acetoacetyl-CoA <=> Acetyl-CoA. 2 Acetyl-CoA <=> CoA + Acetoacetyl-CoA (R00238, EC 2.3.1.9). Catalysed by acetyl-CoA C-acetyltransferase: thlA (CPBP_00279).
Acetoacetyl-CoA <=> (R)-3-Hydroxybutanoyl-CoA. (R)-3-Hydroxybutanoyl-CoA + NADP+ <=> Acetoacetyl-CoA + NADPH + H+ (R01977, EC 1.1.1.36). Catalysed by acetoacetyl-CoA reductase: phaB (CPBP_01222).
Glycine => L-Serine. 5,10-Methylenetetrahydrofolate + Glycine + H2O <=> Tetrahydrofolate + L-Serine (R00945, EC 2.1.2.1). Catalysed by glycine hydroxymethyltransferase: glyA (CPBP_00711).
Glycine => Ammonia. Glycine + Tetrahydrofolate + NAD+ <=> 5,10-Methylenetetrahydrofolate + Ammonia + CO2 + NADH + H+ (R01221, EC 1.4.1.27). Catalysed by dihydrolipoyl dehydrogenase: lpd3, CPBP_01068.
10-Formyltetrahydrofolate => 5,10-Methenyltetrahydrofolate. 5,10-Methenyltetrahydrofolate + H2O <=> 10-Formyltetrahydrofolate + H+ (R01655, EC 3.5.4.9). Catalysed by methylenetetrahydrofolate dehydrogenase (NADP+) / methenyltetrahydrofolate cyclohydrolase: folD (CPBP_00195).
5,10-Methenyltetrahydrofolate => 5,10-Methylenetetrahydrofolate. 5,10-Methylenetetrahydrofolate + NADP+ <=> 5,10-Methenyltetrahydrofolate + NADPH (R01220, EC 1.5.1.5). Catalysed by methylenetetrahydrofolate dehydrogenase (NADP+) / methenyltetrahydrofolate cyclohydrolase: folD.
(S)-Malate <=> Pyruvate + CO2. (S)-Malate + NADP+ <=> Pyruvate + CO2 + NADPH + H+ (R00216, EC 1.1.1.40). Catalysed by malate dehydrogenase (oxaloacetate-decarboxylating)(NADP+): maeB (CPBP_00230).
Dihydrolipoylprotein => Lipoylprotein. Dihydrolipoylprotein + NAD+ <=> Lipoylprotein + NADH + H+ (R03815, EC 1.8.1.4). Catalysed by dihydrolipoyl dehydrogenase: lpd3, CPBP_01068.
3-Phosphonooxypyruvate => O-Phospho-L-serine. O-Phospho-L-serine + 2-Oxoglutarate <=> 3-Phosphonooxypyruvate + L-Glutamate (R04173, EC 2.6.1.52). Catalysed by phosphoserine aminotransferase: serC (CPBP_00783).
(Z)-But-2-ene-1,2,3-tricarboxylate <=> (2S,3R)-3-Hydroxybutane-1,2,3-tricarboxylate. (2S,3R)-3-Hydroxybutane-1,2,3-tricarboxylate <=> (Z)-But-2-ene-1,2,3-tricarboxylate + H2O (R04425, EC 4.2.1.99). Catalysed by aconitate hydratase A / 2-methylisocitrate dehydratase: acnA.
Pyruvate => Acetyl-CoA. Pyruvate + CoA + NAD+ <=> Acetyl-CoA + CO2 + NADH + H+ (R00209, EC 1.2.1.104). Catalysed by pyruvate dehydrogenase E1 component subunit alpha: acoA (CPBP_01175); pyruvate dehydrogenase E1 component subunit beta: bfmBAB (CPBP_01177); dihydrolipoyl dehydrogenase: lpd3, CPBP_01068; pyruvate dehydrogenase E2 component (dihydrolipoyllysine-residue acetyltransferase): pdhC (CPBP_01184).
(S)-3-Hydroxybutanoyl-CoA <=> Acetoacetyl-CoA. (S)-3-Hydroxybutanoyl-CoA + NADP+ <=> Acetoacetyl-CoA + NADPH + H+ (R01976, EC 1.1.1.157). Catalysed by 3-hydroxybutyryl-CoA dehydrogenase: hbd (CPBP_00542).
2-Oxoglutarate => Succinyl-CoA. 2-Oxoglutarate + CoA + NAD+ <=> Succinyl-CoA + CO2 + NADH + H+ (R08549, EC 1.2.1.105). Catalysed by 2-oxoglutarate dehydrogenase E1 component: sucA; dihydrolipoyl dehydrogenase: lpd3, CPBP_01068; 2-oxoglutarate dehydrogenase E2 component (dihydrolipoamide succinyltransferase): sucB.
alpha-D-Glucose 6-phosphate <=> beta-D-Fructose 6-phosphate (R02740, EC 5.3.1.9). Catalysed by glucose-6-phosphate isomerase: pgi.

[Modules complete in this genome]
Citrate cycle, first carbon oxidation, oxaloacetate => 2-oxoglutarate (M00010)
Citrate cycle, second carbon oxidation, 2-oxoglutarate => oxaloacetate (M00011)
Glycolysis, core module involving three-carbon compounds (M00002)
Citrate cycle (TCA cycle, Krebs cycle) (M00009)
Pyruvate oxidation, pyruvate => acetyl-CoA (M00307)
